A KEGG organism pathway
Organism: Pseudoalteromonas sp. SD03 (Prokaryotes > Bacteria > other Gammaproteobacteria > Pseudoalteromonas)
The steps and any description are KEGG's general ones. This genome's genes are matched to them by orthology.
Only part of this genome's gene assignments is listed here.

Interactions and regulation (reference wiring, genes placed by orthology):
Key: -> activation, -| inhibition, => induced expression, =| repressed expression, --- binding, -+- dissociation, ..> indirect effect, -/- lost interaction, ... state change.
glnD -> ABZP26_05220 [glnB]

Genes:
ccoN (ABZP26_06695): cytochrome c oxidase cbb3-type subunit I [K00404; EC 7.1.1.9]
glnD (ABZP26_11195): [protein-PII] uridylyltransferase [K00990; EC 2.7.7.59]
wecB (ABZP26_02440): UDP-N-acetylglucosamine 2-epimerase (non-hydrolysing) [K01791; EC 5.1.3.14]
csrA (ABZP26_03100): carbon storage regulator [K03563]
ABZP26_05220: P-II family nitrogen regulator [K04751]
ompR (ABZP26_15465): two-component system, OmpR family, phosphate regulon response regulator OmpR [K07659]

This pathway is Two-component system - Pseudoalteromonas sp. SD03.
KEGG pathway pssd02020
Class: Environmental Information Processing > Signal transduction

Two-component signal transduction systems enable bacteria to sense, respond, and adapt to changes in their environment or in their intracellular state. Each two-component system consists of a sensor protein-histidine kinase (HK) and a response regulator (RR). In the prototypical two-component pathway, the sensor HK phosphorylates its own conserved His residue in response to a signal(s) in the environment. Subsequently, the phosphoryl group of HK is transferred onto a specific Asp residue on the RR. The activated RR can then effect changes in cellular physiology, often by regulating gene expression. Two-component pathways thus often enable cells to sense and respond to stimuli by inducing changes in transcription.
